A KEGG organism pathway
Organism: Microbacterium paludicola (Prokaryotes > Bacteria > Actinomycetota > Microbacterium) (part 2 of 2)
Derived from the reference map by orthology, which does not show that the pathway is active here.

[Further reactions]
2-Oxoglutarate <=> Succinyl-CoA. 2-Oxoglutarate + CoA + NAD+ <=> Succinyl-CoA + CO2 + NADH + H+ (R08549, EC 1.2.1.105). Catalysed by dihydrolipoyl dehydrogenase: BO218_04655, BO218_05415; multifunctional 2-oxoglutarate metabolism enzyme: kgd (BO218_15260).
L-Glutamate <=> 4-Aminobutanoate. L-Glutamate <=> 4-Aminobutanoate + CO2 (R00261, EC 4.1.1.15). Catalysed by glutamate decarboxylase: BO218_02945.
4-Aminobutanoate <=> Succinate semialdehyde. 4-Aminobutanoate + 2-Oxoglutarate <=> Succinate semialdehyde + L-Glutamate (R01648, EC 2.6.1.19). Catalysed by 4-aminobutyrate aminotransferase / (S)-3-amino-2-methylpropionate transaminase / 5-aminovalerate transaminase: BO218_06805.
L-Glutamate <=> L-Glutamyl-tRNA(Glu). tRNA(Glu) + L-Glutamate + ATP <=> L-Glutamyl-tRNA(Glu) + Diphosphate + AMP (R05578, EC 6.1.1.17). Catalysed by glutamyl-tRNA synthetase: BO218_03860.
L-Glutamyl-tRNA(Glu) <=> (S)-4-Amino-5-oxopentanoate. L-Glutamyl-tRNA(Glu) + NADPH + H+ <=> (S)-4-Amino-5-oxopentanoate + tRNA(Glu) + NADP+ (R04109, EC 1.2.1.70). Catalysed by glutamyl-tRNA reductase: BO218_01665.
(S)-4-Amino-5-oxopentanoate <=> 5-Aminolevulinate. 5-Aminolevulinate <=> (S)-4-Amino-5-oxopentanoate (R02272, EC 5.4.3.8). Catalysed by glutamate-1-semialdehyde 2,1-aminomutase: BO218_01705.
5-Aminolevulinate <=> Porphobilinogen. 2 5-Aminolevulinate <=> Porphobilinogen + 2 H2O (R00036, EC 4.2.1.24). Catalysed by porphobilinogen synthase: BO218_01700.
Porphobilinogen <=> Hydroxymethylbilane. 4 Porphobilinogen + H2O <=> Hydroxymethylbilane + 4 Ammonia (R00084, EC 2.5.1.61). Catalysed by hydroxymethylbilane synthase: BO218_01690.
Hydroxymethylbilane <=> Uroporphyrinogen III. Hydroxymethylbilane <=> Uroporphyrinogen III + H2O (R03165, EC 4.2.1.75). Catalysed by uroporphyrinogen-III synthase: BO218_01695, BO218_08850, BO218_09290.
Uroporphyrinogen III <=> Precorrin 2. 2 S-Adenosyl-L-methionine + Uroporphyrinogen III <=> 2 S-Adenosyl-L-homocysteine + Precorrin 2 (R03194, EC 2.1.1.107). Catalysed by uroporphyrin-III C-methyltransferase / precorrin-2 dehydrogenase / sirohydrochlorin ferrochelatase: BO218_09285.
Precorrin 2 <=> Sirohydrochlorin. Precorrin 2 + NAD+ <=> Sirohydrochlorin + NADH + H+ (R03947, EC 1.3.1.76). Catalysed by uroporphyrin-III C-methyltransferase / precorrin-2 dehydrogenase / sirohydrochlorin ferrochelatase: BO218_09285.
Isocitrate <=> Glyoxylate. Isocitrate <=> Succinate + Glyoxylate (R00479, EC 4.1.3.1). Catalysed by isocitrate/methylisocitrate lyase: BO218_06820.
3-Phospho-D-glycerate <=> 3-Phosphonooxypyruvate. 3-Phospho-D-glycerate + NAD+ <=> 3-Phosphonooxypyruvate + NADH + H+ (R01513, EC 1.1.1.95). Catalysed by D-3-phosphoglycerate dehydrogenase / 2-oxoglutarate reductase: BO218_03905, BO218_11590.
D-Fructose 6-phosphate <=> D-Fructose 1,6-bisphosphate. Diphosphate + D-Fructose 6-phosphate <=> Orthophosphate + D-Fructose 1,6-bisphosphate (R00764, EC 2.7.1.90). Catalysed by ATP-dependent phosphofructokinase / diphosphate-dependent phosphofructokinase: BO218_15980.
D-Ribose 5-phosphate <=> 5-Phospho-alpha-D-ribose 1-diphosphate. ATP + D-Ribose 5-phosphate <=> AMP + 5-Phospho-alpha-D-ribose 1-diphosphate (R01049, EC 2.7.6.1). Catalysed by ribose-phosphate pyrophosphokinase: BO218_01785.
L-Serine <=> O-Acetyl-L-serine. L-Serine + Acetyl-CoA <=> O-Acetyl-L-serine + CoA (R00586, EC 2.3.1.30). Catalysed by serine O-acetyltransferase: BO218_15630.
Hydrogen sulfide + O-Acetyl-L-serine <=> Acetate + L-Cysteine. O-Acetyl-L-serine + Hydrogen sulfide <=> L-Cysteine + Acetate (R00897, EC 2.5.1.47). Catalysed by cysteine synthase: BO218_15635.
L-Serine <=> 5,10-Methylenetetrahydromethanopterin. L-Serine + 5,6,7,8-Tetrahydromethanopterin <=> 5,10-Methylenetetrahydromethanopterin + Glycine + H2O (R09099, EC 2.1.2.1). Catalysed by glycine hydroxymethyltransferase: BO218_14575.
2-Phospho-D-glycerate <=> 3-Phospho-D-glycerate (R01518, EC 5.4.2.11). Catalysed by 2,3-bisphosphoglycerate-dependent phosphoglycerate mutase: BO218_00645.
alpha-D-Glucose 6-phosphate <=> beta-D-Fructose 6-phosphate (R02740, EC 5.3.1.9). Catalysed by glucose-6-phosphate isomerase: BO218_05000, BO218_07420; glucose-6-phosphate isomerase, archaeal: BO218_11575.
Phenol <=> Catechol. Phenol + Oxygen + NADPH + H+ <=> Catechol + NADP+ + H2O (R00815, EC 1.14.13.7). Catalysed by phenol 2-monooxygenase (NADPH): BO218_07705.
2,3-Dihydroxytoluene <=> 2-Hydroxy-6-keto-2,4-heptadienoate. 2,3-Dihydroxytoluene + Oxygen <=> 2-Hydroxy-6-keto-2,4-heptadienoate (R04089, EC 1.13.11.2). Catalysed by catechol 2,3-dioxygenase: BO218_10035.
3-Cresol <=> 2,3-Dihydroxytoluene. 3-Cresol + Oxygen + NADPH + H+ <=> 2,3-Dihydroxytoluene + NADP+ + H2O (R03566, EC 1.14.13.7). Catalysed by phenol 2-monooxygenase (NADPH): BO218_07705.
D-Gluconic acid <=> 6-Phospho-D-gluconate. ATP + D-Gluconic acid <=> ADP + 6-Phospho-D-gluconate (R01737, EC 2.7.1.12). Catalysed by gluconokinase: BO218_01845.
2-Dehydro-3-deoxy-D-gluconate <=> (4S)-4,6-Dihydroxy-2,5-dioxohexanoate. 2-Dehydro-3-deoxy-D-gluconate + NAD+ <=> (4S)-4,6-Dihydroxy-2,5-dioxohexanoate + NADH + H+ (R01542, EC 1.1.1.127). Catalysed by 2-dehydro-3-deoxy-D-gluconate 5-dehydrogenase: BO218_07935.
L-Aspartate 4-semialdehyde <=> (2S,4S)-4-Hydroxy-2,3,4,5-tetrahydrodipicolinate. L-Aspartate 4-semialdehyde + Pyruvate <=> (2S,4S)-4-Hydroxy-2,3,4,5-tetrahydrodipicolinate + H2O (R10147, EC 4.3.3.7). Catalysed by 4-hydroxy-tetrahydrodipicolinate synthase: BO218_05950.
2-Oxohept-3-enedioate <=> 2,4-Dihydroxyhept-2-enedioate. 2-Oxohept-3-enedioate + H2O <=> 2,4-Dihydroxyhept-2-enedioate (R04132, EC 4.2.1.-). Catalysed by 2-oxo-hept-3-ene-1,7-dioate hydratase: BO218_07735.
3-Oxopimeloyl-CoA <=> Glutaryl-CoA. 3-Oxopimeloyl-CoA + CoA <=> Glutaryl-CoA + Acetyl-CoA (R05586, EC 2.3.1.16). Catalysed by acetyl-CoA acyltransferase: BO218_04540.
5-Hydroxyisourate <=> 5-Hydroxy-2-oxo-4-ureido-2,5-dihydro-1H-imidazole-5-carboxylate. 5-Hydroxyisourate + H2O <=> 5-Hydroxy-2-oxo-4-ureido-2,5-dihydro-1H-imidazole-5-carboxylate (R06601, EC 3.5.2.17). Catalysed by 5-hydroxyisourate hydrolase: BO218_10170.
5-Hydroxy-2-oxo-4-ureido-2,5-dihydro-1H-imidazole-5-carboxylate <=> (S)-Allantoin. 5-Hydroxy-2-oxo-4-ureido-2,5-dihydro-1H-imidazole-5-carboxylate <=> (S)-Allantoin + CO2 (R06604, EC 4.1.1.97). Catalysed by 2-oxo-4-hydroxy-4-carboxy-5-ureidoimidazoline decarboxylase: BO218_10165.
(S)-Allantoin <=> Allantoate. (S)-Allantoin + H2O <=> Allantoate (R02425, EC 3.5.2.5). Catalysed by allantoinase: BO218_10140.
Ammonia <=> L-Glutamine. ATP + L-Glutamate + Ammonia <=> ADP + Orthophosphate + L-Glutamine (R00253, EC 6.3.1.2). Catalysed by glutamine synthetase: BO218_04680, BO218_04710.
Allantoate <=> (S)-Ureidoglycine. Allantoate + H2O <=> (S)-Ureidoglycine + Ammonia + CO2 (R02423, EC 3.5.3.9). Catalysed by allantoate deiminase: BO218_10125.
(S)-Allantoin <=> (R)(-)-Allantoin (R03925, EC 5.1.99.3). Catalysed by allantoin racemase: BO218_10145.
Urate <=> 5-Hydroxyisourate. Urate + NADH + H+ + Oxygen <=> 5-Hydroxyisourate + NAD+ + H2O (R09514, EC 1.14.13.113). Catalysed by FAD-dependent urate hydroxylase: BO218_10190.
Acrylic acid <=> Acrylamide. Acrylic acid + Ammonia <=> Acrylamide + H2O (R05551, EC 3.5.1.4). Catalysed by amidase: BO218_09315, BO218_10135.
O-Succinyl-L-homoserine + Hydrogen sulfide <=> L-Homocysteine + Succinate (R01288, EC 2.5.1.48). Catalysed by cystathionine gamma-synthase: BO218_07585.
Hydrogen sulfide <=> Polysulfide. n Hydrogen sulfide + n Quinone <=> Polysulfide + n Hydroquinone (R10152, EC 1.8.5.4). Catalysed by sulfide:quinone oxidoreductase: BO218_06410.
Thiosulfate <=> Sulfite. Thiosulfate + Cyanide ion <=> Sulfite + Thiocyanate (R01931, EC 2.8.1.1). Catalysed by thiosulfate/3-mercaptopyruvate sulfurtransferase: BO218_07605, BO218_14630.
D-Glucose 1-phosphate <=> UDP-glucose. UTP + D-Glucose 1-phosphate <=> Diphosphate + UDP-glucose (R00289, EC 2.7.7.9). Catalysed by UTP--glucose-1-phosphate uridylyltransferase: BO218_01245.
UDP-glucose <=> UDP-glucuronate. UDP-glucose + H2O + 2 NAD+ <=> UDP-glucuronate + 2 NADH + 2 H+ (R00286, EC 1.1.1.22). Catalysed by UDPglucose 6-dehydrogenase: BO218_13435.
O-Phospho-L-serine <=> L-Serine. O-Phospho-L-serine + H2O <=> L-Serine + Orthophosphate (R00582, EC 3.1.3.3). Catalysed by phosphoserine phosphatase: BO218_04880.
Ethanol <=> Acetaldehyde. Ethanol + NAD+ <=> Acetaldehyde + NADH + H+ (R00754, EC 1.1.1.1). Catalysed by acetaldehyde dehydrogenase / alcohol dehydrogenase: BO218_05460.
D-Fructose 1-phosphate <=> Glycerone phosphate. D-Fructose 1-phosphate <=> Glycerone phosphate + D-Glyceraldehyde (R02568, EC 4.1.2.13). Catalysed by fructose-bisphosphate aldolase, class II: BO218_02060.
alpha-D-Glucose <=> beta-D-Glucose (R01602, EC 5.1.3.3). Catalysed by aldose 1-epimerase: BO218_07540.
beta-D-Glucose <=> beta-D-Glucose 6-phosphate. ATP + beta-D-Glucose <=> ADP + beta-D-Glucose 6-phosphate (R01600, EC 2.7.1.2). Catalysed by glucokinase: BO218_05365, BO218_14550.
beta-D-Glucose <=> beta-D-Glucose 6-phosphate. Polyphosphate + beta-D-Glucose <=> Polyphosphate + beta-D-Glucose 6-phosphate (R02187, EC 2.7.1.63). Catalysed by polyphosphate glucokinase: BO218_04720.
alpha-D-Glucose <=> alpha-D-Glucose 6-phosphate. ATP + alpha-D-Glucose <=> ADP + alpha-D-Glucose 6-phosphate (R01786, EC 2.7.1.2). Catalysed by glucokinase: BO218_05365, BO218_14550.
alpha-D-Glucose <=> alpha-D-Glucose 6-phosphate. Polyphosphate + alpha-D-Glucose <=> Polyphosphate + alpha-D-Glucose 6-phosphate (R02189, EC 2.7.1.63). Catalysed by polyphosphate glucokinase: BO218_04720.
D-Glucose 1-phosphate <=> alpha-D-Glucose 6-phosphate (R00959, EC 5.4.2.2). Catalysed by phosphoglucomutase: BO218_07905.
Butanal <=> Butanoyl-CoA. Butanal + CoA + NAD+ <=> Butanoyl-CoA + NADH + H+ (R01172, EC 1.2.1.10). Catalysed by acetaldehyde dehydrogenase / alcohol dehydrogenase: BO218_05460.
Benzoyl phosphate <=> Benzoate. Benzoyl phosphate + H2O <=> Benzoate + Orthophosphate (R01421, EC 3.6.1.7). Catalysed by acylphosphatase: BO218_06725.
Pyridoxine <=> Pyridoxal. Pyridoxine + NADP+ <=> Pyridoxal + NADPH + H+ (R01708, EC 1.1.1.65). Catalysed by pyridoxine 4-dehydrogenase: BO218_10800.
Pyridoxamine <=> Pyridoxal. Pyridoxamine + H2O + Oxygen <=> Pyridoxal + Ammonia + Hydrogen peroxide (R01710, EC 1.4.3.5). Catalysed by pyridoxamine 5'-phosphate oxidase: BO218_12340.
Pyridoxine <=> Pyridoxal. Pyridoxine + Oxygen <=> Pyridoxal + Hydrogen peroxide (R01711, EC 1.4.3.5). Catalysed by pyridoxamine 5'-phosphate oxidase: BO218_12340.
L-Homoserine <=> O-Phospho-L-homoserine. ATP + L-Homoserine <=> ADP + O-Phospho-L-homoserine (R01771, EC 2.7.1.39). Catalysed by homoserine kinase: BO218_15615.
O-Phospho-L-homoserine <=> L-Threonine. O-Phospho-L-homoserine + H2O <=> L-Threonine + Orthophosphate (R01466, EC 4.2.3.1). Catalysed by threonine synthase: BO218_00040, BO218_15610, BO218_15995.
L-Threonine <=> Glycine. L-Threonine <=> Glycine + Acetaldehyde (R00751, EC 4.1.2.48). Catalysed by threonine aldolase: BO218_12880.
L-Homoserine <=> L-Aspartate 4-semialdehyde. L-Homoserine + NAD+ <=> L-Aspartate 4-semialdehyde + NADH + H+ (R01773, EC 1.1.1.3). Catalysed by homoserine dehydrogenase: BO218_15605.
L-Homoserine <=> L-Aspartate 4-semialdehyde. L-Homoserine + NADP+ <=> L-Aspartate 4-semialdehyde + NADPH + H+ (R01775, EC 1.1.1.3). Catalysed by homoserine dehydrogenase: BO218_15605.
L-Homoserine <=> O-Succinyl-L-homoserine. Succinyl-CoA + L-Homoserine <=> CoA + O-Succinyl-L-homoserine (R01777, EC 2.3.1.46). Catalysed by homoserine O-acetyltransferase/O-succinyltransferase: BO218_15310.
L-Rhamnose <=> L-Rhamnulose (R02437, EC 5.3.1.14). Catalysed by L-rhamnose isomerase / sugar isomerase: BO218_08405.
L-Rhamnulose <=> L-Rhamnulose 1-phosphate. ATP + L-Rhamnulose <=> ADP + L-Rhamnulose 1-phosphate (R03014, EC 2.7.1.5). Catalysed by rhamnulokinase: BO218_08425.
(S)-Lactate <=> Pyruvate. (S)-Lactate + NAD+ <=> Pyruvate + NADH + H+ (R00703, EC 1.1.1.27). Catalysed by L-lactate dehydrogenase: BO218_12460.
N-Succinyl-LL-2,6-diaminoheptanedioate <=> LL-2,6-Diaminoheptanedioate. N-Succinyl-LL-2,6-diaminoheptanedioate + H2O <=> Succinate + LL-2,6-Diaminoheptanedioate (R02734, EC 3.5.1.18). Catalysed by succinyl-diaminopimelate desuccinylase: BO218_02310.
LL-2,6-Diaminoheptanedioate <=> meso-2,6-Diaminoheptanedioate (R02735, EC 5.1.1.7). Catalysed by diaminopimelate epimerase: BO218_05885.
meso-2,6-Diaminoheptanedioate <=> L-Lysine. meso-2,6-Diaminoheptanedioate <=> L-Lysine + CO2 (R00451, EC 4.1.1.20). Catalysed by diaminopimelate decarboxylase: BO218_15600.
D-Fructose <=> D-Fructose 1-phosphate. Protein N(pi)-phospho-L-histidine + D-Fructose <=> Protein histidine + D-Fructose 1-phosphate (R03232, EC 2.7.1.202). Catalysed by fructose PTS system EIIBC or EIIC component: BO218_03805.
D-Allose 6-phosphate <=> D-Allulose 6-phosphate (R09030, EC 5.3.1.6). Catalysed by ribose 5-phosphate isomerase B: BO218_03190, BO218_08365, BO218_09880.
7-Methyl-3-oxo-6-octenoyl-CoA <=> 5-Methylhex-4-enoyl-CoA + Acetyl-CoA. 7-Methyl-3-oxo-6-octenoyl-CoA + CoA <=> 5-Methylhex-4-enoyl-CoA + Acetyl-CoA (R08091, EC 2.3.1.16). Catalysed by acetyl-CoA acyltransferase: BO218_04540.
(2E)-5-Methylhexa-2,4-dienoyl-CoA <=> 3-Hydroxy-5-methylhex-4-enoyl-CoA. (2E)-5-Methylhexa-2,4-dienoyl-CoA + H2O <=> 3-Hydroxy-5-methylhex-4-enoyl-CoA (R08093, EC 4.2.1.17). Catalysed by enoyl-CoA hydratase: BO218_08595.
5-Methyl-3-oxo-4-hexenoyl-CoA <=> 3-Methylcrotonyl-CoA. 5-Methyl-3-oxo-4-hexenoyl-CoA + CoA <=> 3-Methylcrotonyl-CoA + Acetyl-CoA (R08095, EC 2.3.1.16). Catalysed by acetyl-CoA acyltransferase: BO218_04540.
O-Phospho-L-serine <=> 3-Phosphonooxypyruvate. O-Phospho-L-serine + 2-Oxoglutarate <=> 3-Phosphonooxypyruvate + L-Glutamate (R04173, EC 2.6.1.52). Catalysed by phosphoserine aminotransferase: BO218_00890.
2,3,4,5-Tetrahydrodipicolinate <=> (2S,4S)-4-Hydroxy-2,3,4,5-tetrahydrodipicolinate. 2,3,4,5-Tetrahydrodipicolinate + NAD+ + H2O <=> (2S,4S)-4-Hydroxy-2,3,4,5-tetrahydrodipicolinate + NADH + H+ (R04198, EC 1.17.1.8). Catalysed by 4-hydroxy-tetrahydrodipicolinate reductase: BO218_05990.
2,3,4,5-Tetrahydrodipicolinate <=> (2S,4S)-4-Hydroxy-2,3,4,5-tetrahydrodipicolinate. 2,3,4,5-Tetrahydrodipicolinate + NADP+ + H2O <=> (2S,4S)-4-Hydroxy-2,3,4,5-tetrahydrodipicolinate + NADPH + H+ (R04199, EC 1.17.1.8). Catalysed by 4-hydroxy-tetrahydrodipicolinate reductase: BO218_05990.
2,3,4,5-Tetrahydrodipicolinate <=> N-Succinyl-2-L-amino-6-oxoheptanedioate. Succinyl-CoA + 2,3,4,5-Tetrahydrodipicolinate + H2O <=> CoA + N-Succinyl-2-L-amino-6-oxoheptanedioate (R04365, EC 2.3.1.117). Catalysed by 2,3,4,5-tetrahydropyridine-2,6-dicarboxylate N-succinyltransferase: BO218_02305.
N-Succinyl-LL-2,6-diaminoheptanedioate <=> N-Succinyl-2-L-amino-6-oxoheptanedioate. N-Succinyl-LL-2,6-diaminoheptanedioate + 2-Oxoglutarate <=> N-Succinyl-2-L-amino-6-oxoheptanedioate + L-Glutamate (R04475, EC 2.6.1.17). Catalysed by acetylornithine/N-succinyldiaminopimelate aminotransferase: BO218_05725; N-succinyldiaminopimelate aminotransferase: BO218_04240.
3-Sulfocatechol <=> 2-Hydroxymuconate. 3-Sulfocatechol + Oxygen + H2O <=> 2-Hydroxymuconate + Sulfite (R07795, EC 1.13.11.2). Catalysed by catechol 2,3-dioxygenase: BO218_10035.
1,2-Dichloroethane <=> 2-Chloroethanol. 1,2-Dichloroethane + H2O <=> 2-Chloroethanol + Hydrochloric acid (R05284, EC 3.8.1.5). Catalysed by haloalkane dehalogenase: BO218_04690.
Chloroacetaldehyde <=> Chloroacetic acid. Chloroacetaldehyde + NAD+ + H2O <=> Chloroacetic acid + NADH + H+ (R05286, EC 1.2.1.3). Catalysed by aldehyde dehydrogenase (NAD+): BO218_05555.
trans-1,3-Dichloropropene <=> trans-3-Chloro-2-propene-1-ol. trans-1,3-Dichloropropene + H2O <=> trans-3-Chloro-2-propene-1-ol + Hydrochloric acid (R05367, EC 3.8.1.5). Catalysed by haloalkane dehalogenase: BO218_04690.
trans-3-Chloro-2-propene-1-ol <=> trans-3-Chloroallyl aldehyde. trans-3-Chloro-2-propene-1-ol + NAD+ <=> trans-3-Chloroallyl aldehyde + NADH + H+ (R05233, EC 1.1.1.1). Catalysed by acetaldehyde dehydrogenase / alcohol dehydrogenase: BO218_05460.
trans-3-Chloroallyl aldehyde <=> trans-3-Chloroacrylic acid. trans-3-Chloroallyl aldehyde + H2O <=> trans-3-Chloroacrylic acid + 2 H+ (R05237, EC 1.2.1.3). Catalysed by aldehyde dehydrogenase (NAD+): BO218_05555.
cis-1,3-Dichloropropene <=> cis-3-Chloro-2-propene-1-ol. cis-1,3-Dichloropropene + H2O <=> cis-3-Chloro-2-propene-1-ol + Hydrochloric acid (R05368, EC 3.8.1.5). Catalysed by haloalkane dehalogenase: BO218_04690.
cis-3-Chloro-2-propene-1-ol <=> cis-3-Chloroallyl aldehyde. cis-3-Chloro-2-propene-1-ol + NAD+ <=> cis-3-Chloroallyl aldehyde + NADH + H+ (R05234, EC 1.1.1.1). Catalysed by acetaldehyde dehydrogenase / alcohol dehydrogenase: BO218_05460.
cis-3-Chloroallyl aldehyde <=> cis-3-Chloroacrylic acid. cis-3-Chloroallyl aldehyde + H2O <=> cis-3-Chloroacrylic acid + 2 H+ (R05238, EC 1.2.1.3). Catalysed by aldehyde dehydrogenase (NAD+): BO218_05555.
1,3,4,6-Tetrachloro-1,4-cyclohexadiene <=> 2,4,5-Trichloro-2,5-cyclohexadiene-1-ol. 1,3,4,6-Tetrachloro-1,4-cyclohexadiene + H2O <=> 2,4,5-Trichloro-2,5-cyclohexadiene-1-ol + Hydrochloric acid (R05369, EC 3.8.1.5). Catalysed by haloalkane dehalogenase: BO218_04690.
2,4,5-Trichloro-2,5-cyclohexadiene-1-ol <=> 2,5-Dichloro-2,5-cyclohexadiene-1,4-diol. 2,4,5-Trichloro-2,5-cyclohexadiene-1-ol + H2O <=> 2,5-Dichloro-2,5-cyclohexadiene-1,4-diol + Hydrochloric acid (R05370, EC 3.8.1.5). Catalysed by haloalkane dehalogenase: BO218_04690.
3-Vinylcatechol <=> 2-Hydroxy-6-oxoocta-2,4,7-trienoate. 3-Vinylcatechol + Oxygen <=> 2-Hydroxy-6-oxoocta-2,4,7-trienoate (R05404, EC 1.13.11.2). Catalysed by catechol 2,3-dioxygenase: BO218_10035.
Benzoylacetyl-CoA <=> Benzoyl-CoA. Benzoylacetyl-CoA + CoA <=> Benzoyl-CoA + Acetyl-CoA (R05506, EC 2.3.1.16). Catalysed by acetyl-CoA acyltransferase: BO218_04540.
Phenylpropanoate <=> cis-3-(Carboxy-ethyl)-3,5-cyclo-hexadiene-1,2-diol. Phenylpropanoate + Oxygen + NADH + H+ <=> cis-3-(Carboxy-ethyl)-3,5-cyclo-hexadiene-1,2-diol + NAD+ (R06782, EC 1.14.12.19). Catalysed by 3-phenylpropionate/trans-cinnamate dioxygenase ferredoxin component: BO218_04960.
4-Chlorocatechol <=> 5-Chloro-2-hydroxymuconic semialdehyde. 4-Chlorocatechol + Oxygen <=> 5-Chloro-2-hydroxymuconic semialdehyde (R05406, EC 1.13.11.2). Catalysed by catechol 2,3-dioxygenase: BO218_10035.
D-Mannonate <=> 2-Dehydro-3-deoxy-D-gluconate. D-Mannonate <=> 2-Dehydro-3-deoxy-D-gluconate + H2O (R05606, EC 4.2.1.8). Catalysed by mannonate dehydratase: BO218_09580.
1-Hydroxymethylnaphthalene <=> 1-Naphthaldehyde. 1-Hydroxymethylnaphthalene + NAD+ <=> 1-Naphthaldehyde + NADH + H+ (R06917, EC 1.1.1.1). Catalysed by acetaldehyde dehydrogenase / alcohol dehydrogenase: BO218_05460.
(2-Naphthyl)methanol <=> 2-Naphthaldehyde. (2-Naphthyl)methanol + NAD+ <=> 2-Naphthaldehyde + NADH + H+ (R06927, EC 1.1.1.1). Catalysed by acetaldehyde dehydrogenase / alcohol dehydrogenase: BO218_05460.
2-Phenylacetamide <=> Phenylacetic acid. 2-Phenylacetamide + H2O <=> Phenylacetic acid + Ammonia (R02540, EC 3.5.1.4). Catalysed by amidase: BO218_09315, BO218_10135.
beta-1,2,3,4,5,6-Hexachlorocyclohexane <=> beta-2,3,4,5,6-Pentachlorocyclohexanol. beta-1,2,3,4,5,6-Hexachlorocyclohexane + H2O <=> beta-2,3,4,5,6-Pentachlorocyclohexanol + Hydrochloric acid (R07669, EC 3.8.1.5). Catalysed by haloalkane dehalogenase: BO218_04690.
beta-2,3,4,5,6-Pentachlorocyclohexanol <=> beta-2,3,5,6-Tetrachloro-1,4-cyclohexanediol. beta-2,3,4,5,6-Pentachlorocyclohexanol + H2O <=> beta-2,3,5,6-Tetrachloro-1,4-cyclohexanediol + Hydrochloric acid (R07670, EC 3.8.1.5). Catalysed by haloalkane dehalogenase: BO218_04690.
Benzamide <=> Benzoate. Benzamide + H2O <=> Benzoate + Ammonia (R05590, EC 3.5.1.4). Catalysed by amidase: BO218_09315, BO218_10135.
Trinitrotoluene <=> 4-Hydroxylamino-2,6-dinitrotoluene. Trinitrotoluene + 2 NADPH + 2 H+ <=> 4-Hydroxylamino-2,6-dinitrotoluene + 2 NADP+ + H2O (R08014, EC 1.-.-.-). Catalysed by N-ethylmaleimide reductase: BO218_09005.
Trinitrotoluene <=> 4-Hydroxylamino-2,6-dinitrotoluene. Trinitrotoluene + 2 NADH + 2 H+ <=> 4-Hydroxylamino-2,6-dinitrotoluene + 2 NAD+ + H2O (R08017, EC 1.-.-.-). Catalysed by N-ethylmaleimide reductase: BO218_09005.
Trinitrotoluene <=> 2-Hydroxylamino-4,6-dinitrotoluene. Trinitrotoluene + 2 NADH + 2 H+ <=> 2-Hydroxylamino-4,6-dinitrotoluene + 2 NAD+ + H2O (R08042, EC 1.-.-.-). Catalysed by N-ethylmaleimide reductase: BO218_09005.
Links (R)-(+)-Citronellal and Citronellate. (R)-(+)-Citronellal + NAD+ + H2O <=> Citronellate + NADH + H+ (R08087, EC 1.2.1.-). Catalysed by citronellol/citronellal dehydrogenase: BO218_08755.
Links (S)-(-)-Citronellal and Citronellate. (S)-(-)-Citronellal + NAD+ + H2O <=> Citronellate + NADH + H+ (R08096, EC 1.2.1.-). Catalysed by citronellol/citronellal dehydrogenase: BO218_08755.
scyllo-Inositol <=> 2,4,6/3,5-Pentahydroxycyclohexanone. scyllo-Inositol + NADP+ <=> 2,4,6/3,5-Pentahydroxycyclohexanone + NADPH + H+ (R09954, EC 1.1.1.-). Catalysed by scyllo-inositol 2-dehydrogenase (NADP+): BO218_07650.
Links beta-Citronellol and (R)-(+)-Citronellal. beta-Citronellol + NAD+ <=> (R)-(+)-Citronellal + NADH + H+ (R10125, EC 1.1.1.-). Catalysed by citronellol/citronellal dehydrogenase: BO218_08755.
Links (-)-Citronellol and (S)-(-)-Citronellal. (-)-Citronellol + NAD+ <=> (S)-(-)-Citronellal + NADH + H+ (R10126, EC 1.1.1.-). Catalysed by citronellol/citronellal dehydrogenase: BO218_08755.
Methanesulfonic acid <=> Sulfite. Methanesulfonic acid + Reduced FMN + Oxygen <=> FMN + Sulfite + H2O + Formaldehyde (R10206, EC 1.14.14.34, 1.14.14.5). Catalysed by FMN reductase: BO218_06055.
3,24-Dioxocholest-4-en-26-oyl-CoA <=> 3-Oxochol-4-en-24-oyl-CoA. 3,24-Dioxocholest-4-en-26-oyl-CoA + CoA <=> 3-Oxochol-4-en-24-oyl-CoA + Propanoyl-CoA (R13467, EC 2.3.1.16). Catalysed by acetyl-CoA acyltransferase: BO218_04540.
3,22-Dioxochol-4-en-24-oyl-CoA <=> 3-Oxopregnene-20-carboxyl-CoA. 3,22-Dioxochol-4-en-24-oyl-CoA + CoA <=> 3-Oxopregnene-20-carboxyl-CoA + Acetyl-CoA (R13471, EC 2.3.1.16). Catalysed by acetyl-CoA acyltransferase: BO218_04540.
3-[(3aS,4S,5R,7aS)-5-Hydroxy-7a-methyl-1-oxooctahydro-1H-inden-4-yl]-3-oxopropanoyl-CoA <=> (3aS,4S,5R,7aS)-5-Hydroxy-7a-methyl-1-oxooctahydro-1H-indene-4-carboxyl-CoA + Acetyl-CoA. 3-[(3aS,4S,5R,7aS)-5-Hydroxy-7a-methyl-1-oxooctahydro-1H-inden-4-yl]-3-oxopropanoyl-CoA + CoA <=> (3aS,4S,5R,7aS)-5-Hydroxy-7a-methyl-1-oxooctahydro-1H-indene-4-carboxyl-CoA + Acetyl-CoA (R13479, EC 2.3.1.16). Catalysed by acetyl-CoA acyltransferase: BO218_04540.
9-Carboxy-6-methyl-3,7-dioxononanoyl-CoA <=> 7-Carboxy-4-methyl-5-oxoheptanoyl-CoA. 9-Carboxy-6-methyl-3,7-dioxononanoyl-CoA + CoA <=> 7-Carboxy-4-methyl-5-oxoheptanoyl-CoA + Acetyl-CoA (R13483, EC 2.3.1.16). Catalysed by acetyl-CoA acyltransferase: BO218_04540.

[Other genes on the map]
BO218_07930: 5-dehydro-4-deoxy-D-glucuronate isomerase [K01815; EC 5.3.1.17]

The pathway described above: Microbial metabolism in diverse environments - Microbacterium paludicola
KEGG pathway mpal01120

[Modules complete in this genome]
Pentose phosphate pathway (Pentose phosphate cycle) (M00004)
Pentose phosphate pathway, oxidative phase, glucose-6P => ribulose-5P (M00006)
Pentose phosphate pathway, non-oxidative phase, fructose-6P => ribose-5P (M00007)
Phosphate acetyltransferase-acetate kinase pathway, acetyl-CoA => acetate (M00579)
CAM (Crassulacean acid metabolism), dark (M00168)
Methylcitrate cycle (M00982)
